Path2Models BMID000000141262: Porphyrin and chlorophyll metabolism
Organism: Zymomonas mobilis subsp. mobilis (strain ATCC 31821 / ZM4 / CP4)
14 reactions and 15 genes.
The model assigns no subsystems; reactions are grouped by the KEGG pathway of their KEGG reaction, so a group may be only a fragment of its pathway. Arrows are two-way because the pipeline did not curate directions.

1. succinyl-CoA:glycine C-succinyltransferase (decarboxylating) (MNXR628_i), EC 2.3.1.37
   H(+) + glycine + succinyl-CoA(5-) <=> CoA + CO(2) + 5-aminolevulinate  (intracellular)
   Genes: ZMO1198

2. 5-aminolevulinate hydro-lyase (adding 5-aminolevulinate and cyclizing; porphobilinogen-forming) (MNXR4380_i), EC 4.2.1.24
   H(+) + 2 H2O + porphobilinogen(1-) <=> 2 5-aminolevulinate  (intracellular)
   Genes: ZMO1879

3. coproporphyrinogen-III:S-adenosyl-L-methionine oxidoreductase(decarboxylating) (MNXR1273_i), EC 1.3.99.22
   2 CO(2) + 2 5'-deoxyadenosine + protoporphyrinogen(2-) + 2 L-methionine zwitterion <=> 2 S-adenosyl-L-methionine + coproporphyrinogen III(4-)  (intracellular)
   Genes: ZMO0012 or ZMO1364 or ZMO0951

4. S-adenosyl-L-methionine:uroporphyrin-III C-methyltransferase (MNXR32574_i), EC 2.1.1.107
   H(+) + 2 S-adenosyl-L-homocysteine + dihydrosirohydrochlorin <=> 2 S-adenosyl-L-methionine + uroporphyrinogen III(8-)  (intracellular)
   Genes: ZMO0006 or ZMO1271

5. Uroporphyrinogen-III carboxy-lyase (MNXR5288_i), EC 4.1.1.37
   4 H(+) + uroporphyrinogen III(8-) <=> 4 CO(2) + coproporphyrinogen III(4-)  (intracellular)
   Genes: ZMO1998

6. Coproporphyrinogen:oxygen oxidoreductase(decarboxylating) (MNXR1272_i), EC 1.3.3.3
   2 H(+) + dioxygen + coproporphyrinogen III(4-) <=> 2 CO(2) + 2 H2O + protoporphyrinogen(2-)  (intracellular)
   Genes: ZMO0951 or ZMO0012 or ZMO1364

7. Uroporphyrinogen I carboxy-lyase (MNXR5289_i), EC 4.1.1.37
   4 H(+) + uroporphyrinogen I <=> 4 CO(2) + coproporphyrinogen I  (intracellular)
   Genes: ZMO1998

8. Hydroxymethylbilane hydro-lyase(cyclizing) (MNXR5287_i), EC 4.2.1.75
   H2O + uroporphyrinogen III(8-) <=> preuroporphyrinogen(8-)  (intracellular)
   Genes: ZMO1902

9. porphobilinogen:(4-[2-carboxyethyl]-3-[carboxymethyl]pyrrol-2-yl)methyltransferase (hydrolysing) (MNXR2980_i), EC 2.5.1.61, 4.2.1.24, 4.3.1.8
   H2O + 4 porphobilinogen(1-) <=> 4 NH4(+) + preuroporphyrinogen(8-)  (intracellular)
   Genes: ZMO1903

10. protoheme ferro-lyase (protoporphyrin-forming) (MNXR55401_i), EC 4.99.1.1
   2 H(+) + heme b <=> Fe(2+) + Protoporphyrin  (intracellular)
   Genes: ZMO0303

11. S-Adenosyl-L-methionine:uroporphyrin-III C-methyltransferase (MNXR55914_i), EC 4.99.1.4
   H(+) + 2 H(+) + siroheme <=> Fe(2+) + sirohydrochlorin  (intracellular)
   Genes: ZMO0006

12. S-Adenosyl-L-methionine:uroporphyrin-III C-methyltransferase (MNXR32398_i), EC 1.3.1.76, 2.1.1.107
   H(+) + NADH(2-) + sirohydrochlorin <=> NAD(+) + dihydrosirohydrochlorin  (intracellular)
   Genes: ZMO0006

13. L-glutamate:tRNA(Glu) ligase (AMP-forming) (MNXR48752_i), EC 6.1.1.17, 6.1.1.24
   ATP + L-glutamate + tRNA(Glu) <=> diphosphate(3-) + AMP + L-glutamyl-tRNA(Glu)  (intracellular)
   Genes: ZMO0900 or ZMO1964

14. hydrogenobyrinic-acid-a,c-diamide:cobalt cobalt-ligase (ADP-forming) (MNXR55153_i), EC 6.6.1.2
   H2O + ATP + Co(2+) + hydrogenobyrinate a,c-diamide <=> 3 H(+) + ADP + phosphate + cob(II)yrinic acid a,c diamide(4-)  (intracellular)
   Genes: ZMO1543 or ZMO1544

Genes: ZMO1198, ZMO0012, ZMO1364, ZMO0951, ZMO0303, ZMO1998, ZMO1902, ZMO0006, ZMO1271, ZMO1903, ZMO1879, ZMO0900, ZMO1964, ZMO1543, ZMO1544